# Metabolic pathways - Pseudomonas graminis (part 2 of 9)
KEGG pathway pgg01100
Organism: Pseudomonas graminis (Prokaryotes > Bacteria > other Gammaproteobacteria > Pseudomonas)
The steps and any description are KEGG's general ones. This genome's genes are matched to them by orthology.

[De novo purine biosynthesis, PRPP + glutamine => IMP (module M00048, complete in this genome)]
9) 1-(5'-Phosphoribosyl)-5-amino-4-(N-succinocarboxamide)-imidazole <=> 1-(5'-Phosphoribosyl)-5-amino-4-imidazolecarboxamide. 1-(5'-Phosphoribosyl)-5-amino-4-(N-succinocarboxamide)-imidazole <=> Fumarate + 1-(5'-Phosphoribosyl)-5-amino-4-imidazolecarboxamide (R04559, EC 4.3.2.2). Catalysed by adenylosuccinate lyase: FX982_03024.
10) 1-(5'-Phosphoribosyl)-5-amino-4-imidazolecarboxamide <=> 1-(5'-Phosphoribosyl)-5-formamido-4-imidazolecarboxamide. 10-Formyltetrahydrofolate + 1-(5'-Phosphoribosyl)-5-amino-4-imidazolecarboxamide <=> Tetrahydrofolate + 1-(5'-Phosphoribosyl)-5-formamido-4-imidazolecarboxamide (R04560, EC 2.1.2.3). Catalysed by phosphoribosylaminoimidazolecarboxamide formyltransferase / IMP cyclohydrolase: FX982_02105.
11) 1-(5'-Phosphoribosyl)-5-formamido-4-imidazolecarboxamide <=> IMP. IMP + H2O <=> 1-(5'-Phosphoribosyl)-5-formamido-4-imidazolecarboxamide (R01127, EC 3.5.4.10). Catalysed by phosphoribosylaminoimidazolecarboxamide formyltransferase / IMP cyclohydrolase: FX982_02105.

[Pentose phosphate pathway (Pentose phosphate cycle) (module M00004, complete in this genome)]
1) beta-D-Glucose 6-phosphate <=> D-Glucono-1,5-lactone 6-phosphate. beta-D-Glucose 6-phosphate + NADP+ <=> D-Glucono-1,5-lactone 6-phosphate + NADPH + H+ (R02736, EC 1.1.1.363, 1.1.1.49). Catalysed by glucose-6-phosphate 1-dehydrogenase: FX982_00631, FX982_04407. Alternatively: beta-D-Glucose 6-phosphate + NAD+ <=> D-Glucono-1,5-lactone 6-phosphate + NADH + H+ (R10907, EC 1.1.1.363). Catalysed by glucose-6-phosphate 1-dehydrogenase: FX982_00631, FX982_04407.
2) D-Glucono-1,5-lactone 6-phosphate <=> 6-Phospho-D-gluconate. D-Glucono-1,5-lactone 6-phosphate + H2O <=> 6-Phospho-D-gluconate (R02035, EC 3.1.1.31). Catalysed by 6-phosphogluconolactonase: FX982_00630; 6-phosphogluconolactonase: FX982_02830.
3) 6-Phospho-D-gluconate <=> D-Ribulose 5-phosphate. 6-Phospho-D-gluconate + NADP+ <=> D-Ribulose 5-phosphate + CO2 + NADPH + H+ (R01528, EC 1.1.1.44). Catalysed by 6-phosphogluconate dehydrogenase: FX982_04408. Alternatively: 6-Phospho-D-gluconate + NAD+ <=> D-Ribulose 5-phosphate + CO2 + NADH + H+ (R10221, EC 1.1.1.343). Catalysed by 6-phosphogluconate dehydrogenase: FX982_04408.
4) D-Ribulose 5-phosphate <=> D-Xylulose 5-phosphate (R01529, EC 5.1.3.1). Catalysed by ribulose-phosphate 3-epimerase: FX982_01087.
5) From the product of step 3: D-Ribulose 5-phosphate <=> D-Ribose 5-phosphate. D-Ribose 5-phosphate <=> D-Ribulose 5-phosphate (R01056, EC 5.3.1.6). Catalysed by ribose 5-phosphate isomerase A: FX982_01833.
6) D-Ribose 5-phosphate + D-Xylulose 5-phosphate <=> Sedoheptulose 7-phosphate + D-Glyceraldehyde 3-phosphate. Sedoheptulose 7-phosphate + D-Glyceraldehyde 3-phosphate <=> D-Ribose 5-phosphate + D-Xylulose 5-phosphate (R01641, EC 2.2.1.1). Catalysed by transketolase: FX982_01211, FX982_01566, FX982_03299, FX982_03300.
7) Sedoheptulose 7-phosphate + D-Glyceraldehyde 3-phosphate <=> D-Erythrose 4-phosphate + D-Fructose 6-phosphate (R08575, EC 2.2.1.2). Catalysed by transaldolase: FX982_02903, FX982_03285.
8) D-Erythrose 4-phosphate + D-Xylulose 5-phosphate <=> D-Fructose 6-phosphate + D-Glyceraldehyde 3-phosphate. D-Fructose 6-phosphate + D-Glyceraldehyde 3-phosphate <=> D-Erythrose 4-phosphate + D-Xylulose 5-phosphate (R01067, EC 2.2.1.1). Catalysed by transketolase: FX982_01211, FX982_01566, FX982_03299, FX982_03300.
9) D-Fructose 6-phosphate <=> alpha-D-Glucose 6-phosphate. alpha-D-Glucose 6-phosphate <=> D-Fructose 6-phosphate (R13199, EC 5.3.1.9). Catalysed by glucose-6-phosphate isomerase: FX982_00858.
10) alpha-D-Glucose 6-phosphate <=> beta-D-Glucose 6-phosphate (R02739, EC 5.1.3.15, 5.3.1.9). Catalysed by glucose-6-phosphate 1-epimerase: FX982_01576; glucose-6-phosphate isomerase: FX982_00858.

[Valine/isoleucine biosynthesis, pyruvate => valine / 2-oxobutanoate => isoleucine (module M00019, complete in this genome)]
1) Pyruvate <=> (S)-2-Acetolactate. (S)-2-Acetolactate + CO2 <=> 2 Pyruvate (R00226, EC 2.2.1.6). Catalysed by acetolactate synthase I/II/III large subunit: FX982_00478, FX982_00834; acetolactate synthase I/III small subunit: FX982_00833.
2) (S)-2-Acetolactate <=> 3-Hydroxy-3-methyl-2-oxobutanoic acid (R05071, EC 1.1.1.86). Catalysed by ketol-acid reductoisomerase: FX982_00832.
3) 3-Hydroxy-3-methyl-2-oxobutanoic acid => (R)-2,3-Dihydroxy-3-methylbutanoate. (R)-2,3-Dihydroxy-3-methylbutanoate + NADP+ <=> 3-Hydroxy-3-methyl-2-oxobutanoic acid + NADPH + H+ (R04440, EC 1.1.1.86). Catalysed by ketol-acid reductoisomerase: FX982_00832.
Alternative to steps 2-3: (S)-2-Acetolactate => (R)-2,3-Dihydroxy-3-methylbutanoate. (R)-2,3-Dihydroxy-3-methylbutanoate + NADP+ <=> (S)-2-Acetolactate + NADPH + H+ (R04439, EC 1.1.1.86). Catalysed by ketol-acid reductoisomerase: FX982_00832.
4) (R)-2,3-Dihydroxy-3-methylbutanoate <=> 3-Methyl-2-oxobutanoic acid. (R)-2,3-Dihydroxy-3-methylbutanoate <=> 3-Methyl-2-oxobutanoic acid + H2O (R04441, EC 4.2.1.9). Catalysed by dihydroxy-acid dehydratase: FX982_01307.
5) 3-Methyl-2-oxobutanoic acid <=> L-Valine. L-Valine + 2-Oxoglutarate <=> 3-Methyl-2-oxobutanoic acid + L-Glutamate (R01214, EC 2.6.1.42). Catalysed by branched-chain amino acid aminotransferase: FX982_04258.
6) New starting compound: 2-Oxobutanoate <=> (S)-2-Aceto-2-hydroxybutanoate. Pyruvate + 2-Oxobutanoate <=> (S)-2-Aceto-2-hydroxybutanoate + CO2 (R08648, EC 2.2.1.6). Catalysed by acetolactate synthase I/II/III large subunit: FX982_00478, FX982_00834; acetolactate synthase I/III small subunit: FX982_00833.
7) (S)-2-Aceto-2-hydroxybutanoate <=> (R)-3-Hydroxy-3-methyl-2-oxopentanoate (R05069, EC 1.1.1.86). Catalysed by ketol-acid reductoisomerase: FX982_00832.
8) (R)-3-Hydroxy-3-methyl-2-oxopentanoate => (R)-2,3-Dihydroxy-3-methylpentanoate. (R)-2,3-Dihydroxy-3-methylpentanoate + NADP+ <=> (R)-3-Hydroxy-3-methyl-2-oxopentanoate + NADPH + H+ (R05068, EC 1.1.1.86). Catalysed by ketol-acid reductoisomerase: FX982_00832.
9) (R)-2,3-Dihydroxy-3-methylpentanoate <=> (S)-3-Methyl-2-oxopentanoic acid. (R)-2,3-Dihydroxy-3-methylpentanoate <=> (S)-3-Methyl-2-oxopentanoic acid + H2O (R05070, EC 4.2.1.9). Catalysed by dihydroxy-acid dehydratase: FX982_01307.
10) (S)-3-Methyl-2-oxopentanoic acid <=> L-Isoleucine. L-Isoleucine + 2-Oxoglutarate <=> (S)-3-Methyl-2-oxopentanoic acid + L-Glutamate (R02199, EC 2.6.1.42). Catalysed by branched-chain amino acid aminotransferase: FX982_04258.

[Heme biosynthesis, plants and bacteria, glutamate => heme (module M00121, complete in this genome)]
1) L-Glutamate <=> L-Glutamyl-tRNA(Glu). tRNA(Glu) + L-Glutamate + ATP <=> L-Glutamyl-tRNA(Glu) + Diphosphate + AMP (R05578, EC 6.1.1.17). Catalysed by glutamyl-tRNA synthetase: FX982_03451.
2) L-Glutamyl-tRNA(Glu) <=> (S)-4-Amino-5-oxopentanoate. L-Glutamyl-tRNA(Glu) + NADPH + H+ <=> (S)-4-Amino-5-oxopentanoate + tRNA(Glu) + NADP+ (R04109, EC 1.2.1.70). Catalysed by glutamyl-tRNA reductase: FX982_00793.
3) (S)-4-Amino-5-oxopentanoate <=> 5-Aminolevulinate. 5-Aminolevulinate <=> (S)-4-Amino-5-oxopentanoate (R02272, EC 5.4.3.8). Catalysed by glutamate-1-semialdehyde 2,1-aminomutase: FX982_00916.
4) 5-Aminolevulinate <=> Porphobilinogen. 2 5-Aminolevulinate <=> Porphobilinogen + 2 H2O (R00036, EC 4.2.1.24). Catalysed by porphobilinogen synthase: FX982_04204.
5) Porphobilinogen <=> Hydroxymethylbilane. 4 Porphobilinogen + H2O <=> Hydroxymethylbilane + 4 Ammonia (R00084, EC 2.5.1.61). Catalysed by hydroxymethylbilane synthase: FX982_01665.
6) Hydroxymethylbilane <=> Uroporphyrinogen III. Hydroxymethylbilane <=> Uroporphyrinogen III + H2O (R03165, EC 4.2.1.75). Catalysed by uroporphyrinogen-III synthase: FX982_01666.
7) Uroporphyrinogen III <=> Coproporphyrinogen III. Uroporphyrinogen III <=> Coproporphyrinogen III + 4 CO2 (R03197, EC 4.1.1.37). Catalysed by uroporphyrinogen decarboxylase: FX982_01903.
8) Coproporphyrinogen III <=> Protoporphyrinogen IX. Coproporphyrinogen III + Oxygen <=> Protoporphyrinogen IX + 2 CO2 + 2 H2O (R03220, EC 1.3.3.3). Catalysed by coproporphyrinogen III oxidase: FX982_01471. Alternatively: Coproporphyrinogen III + 2 S-Adenosyl-L-methionine <=> Protoporphyrinogen IX + 2 CO2 + 2 L-Methionine + 2 5'-Deoxyadenosine (R06895, EC 1.3.98.3). Catalysed by oxygen-independent coproporphyrinogen III oxidase: FX982_04713.
9) Protoporphyrinogen IX <=> Protoporphyrin. Protoporphyrinogen IX + 3 Acceptor <=> Protoporphyrin + 3 Reduced acceptor (R12605, EC 1.3.99.-). Catalysed by protoporphyrinogen IX oxidase: FX982_01072.
10) Protoporphyrin <=> Heme. Protoporphyrin + Fe2+ <=> Heme + 2 H+ (R00310, EC 4.98.1.1). Catalysed by protoporphyrin/coproporphyrin ferrochelatase: FX982_00780.

[Histidine biosynthesis, PRPP => histidine (module M00026, complete in this genome)]
1) 5-Phospho-alpha-D-ribose 1-diphosphate <=> 1-(5-Phospho-D-ribosyl)-ATP. 1-(5-Phospho-D-ribosyl)-ATP + Diphosphate <=> ATP + 5-Phospho-alpha-D-ribose 1-diphosphate (R01071, EC 2.4.2.17). Catalysed by ATP phosphoribosyltransferase: FX982_00607; ATP phosphoribosyltransferase regulatory subunit: FX982_02025.
2) 1-(5-Phospho-D-ribosyl)-ATP <=> Phosphoribosyl-AMP. 1-(5-Phospho-D-ribosyl)-ATP + H2O <=> Phosphoribosyl-AMP + Diphosphate (R04035, EC 3.6.1.31). Catalysed by phosphoribosyl-ATP pyrophosphohydrolase: FX982_01877.
3) Phosphoribosyl-AMP <=> 5-(5-Phospho-D-ribosylaminoformimino)-1-(5-phosphoribosyl)-imidazole-4-carboxamide. Phosphoribosyl-AMP + H2O <=> 5-(5-Phospho-D-ribosylaminoformimino)-1-(5-phosphoribosyl)-imidazole-4-carboxamide (R04037, EC 3.5.4.19). Catalysed by phosphoribosyl-AMP cyclohydrolase: FX982_01878.
4) 5-(5-Phospho-D-ribosylaminoformimino)-1-(5-phosphoribosyl)-imidazole-4-carboxamide <=> N-(5'-Phospho-D-1'-ribulosylformimino)-5-amino-1-(5''-phospho-D-ribosyl)-4-imidazolecarboxamide (R04640, EC 5.3.1.16). Catalysed by phosphoribosylformimino-5-aminoimidazole carboxamide ribotide isomerase: FX982_01791.
5) N-(5'-Phospho-D-1'-ribulosylformimino)-5-amino-1-(5''-phospho-D-ribosyl)-4-imidazolecarboxamide <=> D-erythro-1-(Imidazol-4-yl)glycerol 3-phosphate. N-(5'-Phospho-D-1'-ribulosylformimino)-5-amino-1-(5''-phospho-D-ribosyl)-4-imidazolecarboxamide + L-Glutamine <=> D-erythro-1-(Imidazol-4-yl)glycerol 3-phosphate + 1-(5'-Phosphoribosyl)-5-amino-4-imidazolecarboxamide + L-Glutamate (R04558, EC 4.3.2.10). Catalysed by imidazole glycerol-phosphate synthase subunit HisF: FX982_01792; imidazole glycerol-phosphate synthase subunit HisH: FX982_01789.
6) D-erythro-1-(Imidazol-4-yl)glycerol 3-phosphate <=> 3-(Imidazol-4-yl)-2-oxopropyl phosphate. D-erythro-1-(Imidazol-4-yl)glycerol 3-phosphate <=> 3-(Imidazol-4-yl)-2-oxopropyl phosphate + H2O (R03457, EC 4.2.1.19). Catalysed by imidazoleglycerol-phosphate dehydratase: FX982_01788.
7) 3-(Imidazol-4-yl)-2-oxopropyl phosphate <=> L-Histidinol phosphate. L-Histidinol phosphate + 2-Oxoglutarate <=> 3-(Imidazol-4-yl)-2-oxopropyl phosphate + L-Glutamate (R03243, EC 2.6.1.9). Catalysed by histidinol-phosphate aminotransferase: FX982_00139, FX982_00605.
8) L-Histidinol phosphate <=> L-Histidinol. L-Histidinol phosphate + H2O <=> L-Histidinol + Orthophosphate (R03013, EC 3.1.3.15). Catalysed by histidinol-phosphatase: FX982_01836, FX982_02717.
9) L-Histidinol <=> L-Histidinal. L-Histidinol + NAD+ <=> L-Histidinal + NADH + H+ (R03012, EC 1.1.1.23). Catalysed by histidinol dehydrogenase: FX982_00606.
10) L-Histidinal <=> L-Histidine. L-Histidinal + H2O + NAD+ <=> L-Histidine + NADH + H+ (R01163, EC 1.1.1.23). Catalysed by histidinol dehydrogenase: FX982_00606.

[Lysine biosynthesis, succinyl-DAP pathway, aspartate => lysine (module M00016, complete in this genome)]
1) L-Aspartate <=> 4-Phospho-L-aspartate. ATP + L-Aspartate <=> ADP + 4-Phospho-L-aspartate (R00480, EC 2.7.2.4). Catalysed by aspartate kinase: FX982_02807.
2) 4-Phospho-L-aspartate <=> L-Aspartate 4-semialdehyde. L-Aspartate 4-semialdehyde + Orthophosphate + NADP+ <=> 4-Phospho-L-aspartate + NADPH + H+ (R02291, EC 1.2.1.11). Catalysed by aspartate-semialdehyde dehydrogenase: FX982_03464.
3) L-Aspartate 4-semialdehyde <=> (2S,4S)-4-Hydroxy-2,3,4,5-tetrahydrodipicolinate. L-Aspartate 4-semialdehyde + Pyruvate <=> (2S,4S)-4-Hydroxy-2,3,4,5-tetrahydrodipicolinate + H2O (R10147, EC 4.3.3.7). Catalysed by 4-hydroxy-tetrahydrodipicolinate synthase: FX982_02655, FX982_03939.
4) (2S,4S)-4-Hydroxy-2,3,4,5-tetrahydrodipicolinate <=> 2,3,4,5-Tetrahydrodipicolinate. 2,3,4,5-Tetrahydrodipicolinate + NAD+ + H2O <=> (2S,4S)-4-Hydroxy-2,3,4,5-tetrahydrodipicolinate + NADH + H+ (R04198, EC 1.17.1.8). Catalysed by 4-hydroxy-tetrahydrodipicolinate reductase: FX982_02228. Alternatively: 2,3,4,5-Tetrahydrodipicolinate + NADP+ + H2O <=> (2S,4S)-4-Hydroxy-2,3,4,5-tetrahydrodipicolinate + NADPH + H+ (R04199, EC 1.17.1.8). Catalysed by 4-hydroxy-tetrahydrodipicolinate reductase: FX982_02228.
5) 2,3,4,5-Tetrahydrodipicolinate <=> N-Succinyl-2-L-amino-6-oxoheptanedioate. Succinyl-CoA + 2,3,4,5-Tetrahydrodipicolinate + H2O <=> CoA + N-Succinyl-2-L-amino-6-oxoheptanedioate (R04365, EC 2.3.1.117). Catalysed by 2,3,4,5-tetrahydropyridine-2,6-dicarboxylate N-succinyltransferase: FX982_02551.
6) N-Succinyl-2-L-amino-6-oxoheptanedioate <=> N-Succinyl-LL-2,6-diaminoheptanedioate. N-Succinyl-LL-2,6-diaminoheptanedioate + 2-Oxoglutarate <=> N-Succinyl-2-L-amino-6-oxoheptanedioate + L-Glutamate (R04475, EC 2.6.1.17). Catalysed by acetylornithine/N-succinyldiaminopimelate aminotransferase: FX982_04344; N-succinyldiaminopimelate aminotransferase: FX982_02554.
7) N-Succinyl-LL-2,6-diaminoheptanedioate <=> LL-2,6-Diaminoheptanedioate. N-Succinyl-LL-2,6-diaminoheptanedioate + H2O <=> Succinate + LL-2,6-Diaminoheptanedioate (R02734, EC 3.5.1.18). Catalysed by succinyl-diaminopimelate desuccinylase: FX982_02546.
8) LL-2,6-Diaminoheptanedioate <=> meso-2,6-Diaminoheptanedioate (R02735, EC 5.1.1.7). Catalysed by diaminopimelate epimerase: FX982_01655.
9) meso-2,6-Diaminoheptanedioate <=> L-Lysine. meso-2,6-Diaminoheptanedioate <=> L-Lysine + CO2 (R00451, EC 4.1.1.20). Catalysed by diaminopimelate decarboxylase: FX982_01656.

[Cobalamin biosynthesis, cobyrinate a,c-diamide => cobalamin (module M00122, complete in this genome)]
1) Cob(II)yrinate a,c diamide <=> Adenosyl cobyrinate a,c diamide. 2 ATP + 2 Cob(II)yrinate a,c diamide + [Reduced NADPH---hemoprotein reductase] <=> 2 Triphosphate + 2 Adenosyl cobyrinate a,c diamide + [Oxidized NADPH---hemoprotein reductase] (R12184, EC 2.5.1.17). Catalysed by cob(I)alamin adenosyltransferase: FX982_00559; cob(I)alamin adenosyltransferase: FX982_00181.
2) Adenosyl cobyrinate a,c diamide <=> Adenosyl cobyrinate hexaamide. Adenosyl cobyrinate a,c diamide + 4 L-Glutamine + 4 ATP + 4 H2O <=> Adenosyl cobyrinate hexaamide + 4 L-Glutamate + 4 Orthophosphate + 4 ADP (R05225, EC 6.3.5.10). Catalysed by adenosylcobyric acid synthase: FX982_00176.
3) Adenosyl cobyrinate hexaamide <=> Adenosyl cobinamide. ATP + Adenosyl cobyrinate hexaamide + (R)-1-Aminopropan-2-ol <=> ADP + Orthophosphate + Adenosyl cobinamide (R07302, EC 6.3.1.10). Catalysed by cobalamin biosynthesis protein CobC: FX982_00177; adenosylcobinamide-phosphate synthase: FX982_00178.
4) Adenosyl cobinamide <=> Adenosyl cobinamide phosphate. Adenosyl cobinamide + ATP <=> Adenosyl cobinamide phosphate + ADP (R05221, EC 2.7.1.156). Catalysed by adenosylcobinamide kinase / adenosylcobinamide-phosphate guanylyltransferase: FX982_00175. Alternatively: Adenosyl cobinamide + GTP <=> Adenosyl cobinamide phosphate + GDP (R06558, EC 2.7.1.156). Catalysed by adenosylcobinamide kinase / adenosylcobinamide-phosphate guanylyltransferase: FX982_00175.
Alternative to steps 3-4: Adenosyl cobyrinate hexaamide <=> Adenosyl cobinamide phosphate. Adenosyl cobyrinate hexaamide + D-1-Aminopropan-2-ol O-phosphate + ATP <=> Adenosyl cobinamide phosphate + ADP + Orthophosphate (R06529, EC 6.3.1.10). Catalysed by cobalamin biosynthesis protein CobC: FX982_00177; adenosylcobinamide-phosphate synthase: FX982_00178.
5) Adenosyl cobinamide phosphate <=> Adenosine-GDP-cobinamide. Adenosyl cobinamide phosphate + GTP <=> Adenosine-GDP-cobinamide + Diphosphate (R05222, EC 2.7.7.62). Catalysed by adenosylcobinamide kinase / adenosylcobinamide-phosphate guanylyltransferase: FX982_00175.
6) New starting compound: Dimethylbenzimidazole <=> N1-(5-Phospho-alpha-D-ribosyl)-5,6-dimethylbenzimidazole. Nicotinate D-ribonucleotide + Dimethylbenzimidazole <=> Nicotinate + N1-(5-Phospho-alpha-D-ribosyl)-5,6-dimethylbenzimidazole + H+ (R04148, EC 2.4.2.21). Catalysed by nicotinate-nucleotide--dimethylbenzimidazole phosphoribosyltransferase: FX982_00174.
7) N1-(5-Phospho-alpha-D-ribosyl)-5,6-dimethylbenzimidazole <=> alpha-Ribazole. N1-(5-Phospho-alpha-D-ribosyl)-5,6-dimethylbenzimidazole + H2O <=> alpha-Ribazole + Orthophosphate (R04594, EC 3.1.3.73). Catalysed by alpha-ribazole phosphatase: FX982_00173.
8) Adenosine-GDP-cobinamide + alpha-Ribazole <=> Cobamide coenzyme. Cobamide coenzyme + GMP <=> Adenosine-GDP-cobinamide + alpha-Ribazole (R05223, EC 2.7.8.26). Catalysed by adenosylcobinamide-GDP ribazoletransferase: FX982_00172.

[Pimeloyl-ACP biosynthesis, BioC-BioH pathway, malonyl-ACP => pimeloyl-ACP (module M00572, complete in this genome)]
1) Malonyl-[acyl-carrier protein] <=> Malonyl-[acp] methyl ester. S-Adenosyl-L-methionine + Malonyl-[acyl-carrier protein] <=> S-Adenosyl-L-homocysteine + Malonyl-[acp] methyl ester (R09543, EC 2.1.1.197). Catalysed by malonyl-CoA O-methyltransferase: FX982_01148.
2) Malonyl-[acp] methyl ester <=> 3-Ketoglutaryl-[acp] methyl ester. Malonyl-[acp] methyl ester + Malonyl-[acyl-carrier protein] <=> 3-Ketoglutaryl-[acp] methyl ester + CO2 + Acyl-carrier protein (R10115, EC 2.3.1.179, 2.3.1.41). Catalysed by 3-oxoacyl-[acyl-carrier-protein] synthase I: FX982_01910, FX982_03519; 3-oxoacyl-[acyl-carrier-protein] synthase II: FX982_00024, FX982_00127, FX982_01907.
3) 3-Ketoglutaryl-[acp] methyl ester <=> 3-Hydroxyglutaryl-[acp] methyl ester. 3-Ketoglutaryl-[acp] methyl ester + NADPH + H+ <=> 3-Hydroxyglutaryl-[acp] methyl ester + NADP+ (R10116, EC 1.1.1.100). Catalysed by 3-oxoacyl-[acyl-carrier protein] reductase: FX982_00026, FX982_01325, FX982_01767, FX982_01908, FX982_02129, FX982_02905, FX982_03192, FX982_03556.
4) 3-Hydroxyglutaryl-[acp] methyl ester <=> Enoylglutaryl-[acp] methyl ester. 3-Hydroxyglutaryl-[acp] methyl ester <=> Enoylglutaryl-[acp] methyl ester + H2O (R10117, EC 4.2.1.59). Catalysed by 3-hydroxyacyl-[acyl-carrier-protein] dehydratase: FX982_02568.
5) Enoylglutaryl-[acp] methyl ester <=> Glutaryl-[acp] methyl ester. Enoylglutaryl-[acp] methyl ester + NADPH + H+ <=> Glutaryl-[acp] methyl ester + NADP+ (R10118, EC 1.3.1.10). Catalysed by enoyl-[acyl-carrier protein] reductase I: FX982_02880.
6) Glutaryl-[acp] methyl ester <=> 3-Ketopimeloyl-[acp] methyl ester. Glutaryl-[acp] methyl ester + Malonyl-[acyl-carrier protein] <=> 3-Ketopimeloyl-[acp] methyl ester + CO2 + Acyl-carrier protein (R10119, EC 2.3.1.179, 2.3.1.41). Catalysed by 3-oxoacyl-[acyl-carrier-protein] synthase I: FX982_01910, FX982_03519; 3-oxoacyl-[acyl-carrier-protein] synthase II: FX982_00024, FX982_00127, FX982_01907.
7) 3-Ketopimeloyl-[acp] methyl ester <=> 3-Hydroxypimeloyl-[acp] methyl ester. 3-Ketopimeloyl-[acp] methyl ester + NADPH + H+ <=> 3-Hydroxypimeloyl-[acp] methyl ester + NADP+ (R10120, EC 1.1.1.100). Catalysed by 3-oxoacyl-[acyl-carrier protein] reductase: FX982_00026, FX982_01325, FX982_01767, FX982_01908, FX982_02129, FX982_02905, FX982_03192, FX982_03556.
8) 3-Hydroxypimeloyl-[acp] methyl ester <=> Enoylpimeloyl-[acp] methyl ester. 3-Hydroxypimeloyl-[acp] methyl ester <=> Enoylpimeloyl-[acp] methyl ester + H2O (R10121, EC 4.2.1.59). Catalysed by 3-hydroxyacyl-[acyl-carrier-protein] dehydratase: FX982_02568.
9) Enoylpimeloyl-[acp] methyl ester <=> Pimeloyl-[acyl-carrier protein] methyl ester. Enoylpimeloyl-[acp] methyl ester + NADPH + H+ <=> Pimeloyl-[acyl-carrier protein] methyl ester + NADP+ (R10122, EC 1.3.1.10). Catalysed by enoyl-[acyl-carrier protein] reductase I: FX982_02880.
10) Pimeloyl-[acyl-carrier protein] methyl ester <=> Pimeloyl-[acyl-carrier protein]. Pimeloyl-[acyl-carrier protein] methyl ester + H2O <=> Pimeloyl-[acyl-carrier protein] + Methanol (R09725, EC 3.1.1.85). Catalysed by pimeloyl-[acyl-carrier protein] methyl ester esterase: FX982_01149.

[Riboflavin biosynthesis, plants and bacteria, GTP => riboflavin/FMN/FAD (module M00125, complete in this genome)]
1) GTP <=> 2,5-Diamino-6-(5-phospho-D-ribosylamino)pyrimidin-4(3H)-one. GTP + 4 H2O <=> Formate + 2,5-Diamino-6-(5-phospho-D-ribosylamino)pyrimidin-4(3H)-one + 2 Orthophosphate (R00425, EC 3.5.4.25). Catalysed by GTP cyclohydrolase II: FX982_00987; 3,4-dihydroxy 2-butanone 4-phosphate synthase / GTP cyclohydrolase II: FX982_00993.
2) 2,5-Diamino-6-(5-phospho-D-ribosylamino)pyrimidin-4(3H)-one <=> 5-Amino-6-(5'-phosphoribosylamino)uracil. 2,5-Diamino-6-(5-phospho-D-ribosylamino)pyrimidin-4(3H)-one + H2O <=> 5-Amino-6-(5'-phosphoribosylamino)uracil + Ammonia (R03459, EC 3.5.4.26). Catalysed by diaminohydroxyphosphoribosylaminopyrimidine deaminase / 5-amino-6-(5-phosphoribosylamino)uracil reductase: FX982_00995.
3) 5-Amino-6-(5'-phosphoribosylamino)uracil <=> 5-Amino-6-(5'-phospho-D-ribitylamino)uracil. 5-Amino-6-(5'-phospho-D-ribitylamino)uracil + NADP+ <=> 5-Amino-6-(5'-phosphoribosylamino)uracil + NADPH + H+ (R03458, EC 1.1.1.193). Catalysed by diaminohydroxyphosphoribosylaminopyrimidine deaminase / 5-amino-6-(5-phosphoribosylamino)uracil reductase: FX982_00995.
4) 5-Amino-6-(5'-phospho-D-ribitylamino)uracil <=> 5-Amino-6-(1-D-ribitylamino)uracil. 5-Amino-6-(5'-phospho-D-ribitylamino)uracil + H2O <=> 5-Amino-6-(1-D-ribitylamino)uracil + Orthophosphate (R07280, EC 3.1.3.104). Catalysed by FMN hydrolase / 5-amino-6-(5-phospho-D-ribitylamino)uracil phosphatase: FX982_01652.
5) New starting compound: D-Ribulose 5-phosphate <=> L-3,4-Dihydroxybutan-2-one 4-phosphate. D-Ribulose 5-phosphate <=> L-3,4-Dihydroxybutan-2-one 4-phosphate + Formate (R07281, EC 4.1.99.12). Catalysed by 3,4-dihydroxy 2-butanone 4-phosphate synthase / GTP cyclohydrolase II: FX982_00993.
6) 5-Amino-6-(1-D-ribitylamino)uracil + L-3,4-Dihydroxybutan-2-one 4-phosphate <=> 6,7-Dimethyl-8-(D-ribityl)lumazine. 5-Amino-6-(1-D-ribitylamino)uracil + L-3,4-Dihydroxybutan-2-one 4-phosphate <=> 6,7-Dimethyl-8-(D-ribityl)lumazine + 2 H2O + Orthophosphate (R04457, EC 2.5.1.78). Catalysed by 6,7-dimethyl-8-ribityllumazine synthase: FX982_00992, FX982_02804.
7) 6,7-Dimethyl-8-(D-ribityl)lumazine <=> Riboflavin. 2 6,7-Dimethyl-8-(D-ribityl)lumazine <=> Riboflavin + 5-Amino-6-(1-D-ribitylamino)uracil (R00066, EC 2.5.1.9). Catalysed by riboflavin synthase: FX982_00994.
8) Riboflavin <=> FMN. ATP + Riboflavin <=> ADP + FMN (R00549, EC 2.7.1.26). Catalysed by riboflavin kinase / FMN adenylyltransferase: FX982_02151.
9) FMN <=> FAD. ATP + FMN <=> Diphosphate + FAD (R00161, EC 2.7.7.2). Catalysed by riboflavin kinase / FMN adenylyltransferase: FX982_02151.

[Methionine salvage pathway (module M00034, complete in this genome)]
1) L-Methionine <=> S-Adenosyl-L-methionine. Orthophosphate + Diphosphate + S-Adenosyl-L-methionine <=> ATP + L-Methionine + H2O (R00177, EC 2.5.1.6). Catalysed by S-adenosylmethionine synthetase: FX982_01213.
2) S-Adenosyl-L-methionine <=> S-Adenosylmethioninamine. S-Adenosyl-L-methionine + H+ <=> S-Adenosylmethioninamine + CO2 (R00178, EC 4.1.1.50). Catalysed by S-adenosylmethionine decarboxylase: FX982_01077.
3) S-Adenosylmethioninamine <=> 5'-Methylthioadenosine. S-Adenosylmethioninamine + Putrescine <=> 5'-Methylthioadenosine + Spermidine (R01920, EC 2.5.1.16). Catalysed by spermidine synthase: FX982_03170.
4) 5'-Methylthioadenosine <=> 5-Methylthio-D-ribose. Reaction R01401. No gene is listed for this step.
5) 5-Methylthio-D-ribose <=> S-Methyl-5-thio-D-ribose 1-phosphate. Reaction R04143. No gene is listed for this step.
Alternative to steps 4-5: 5'-Methylthioadenosine <=> S-Methyl-5-thio-D-ribose 1-phosphate. 5'-Methylthioadenosine + Orthophosphate <=> Adenine + S-Methyl-5-thio-D-ribose 1-phosphate (R01402, EC 2.4.2.28). Catalysed by purine-nucleoside/S-methyl-5'-thioadenosine phosphorylase / adenosine deaminase: FX982_02173.
6) S-Methyl-5-thio-D-ribose 1-phosphate <=> S-Methyl-5-thio-D-ribulose 1-phosphate (R04420, EC 5.3.1.23). Catalysed by methylthioribose-1-phosphate isomerase: FX982_00143.
7) S-Methyl-5-thio-D-ribulose 1-phosphate <=> 2,3-Diketo-5-methylthiopentyl-1-phosphate. S-Methyl-5-thio-D-ribulose 1-phosphate <=> 2,3-Diketo-5-methylthiopentyl-1-phosphate + H2O (R07392, EC 4.2.1.109). Catalysed by methylthioribulose-1-phosphate dehydratase: FX982_03162.
8) 2,3-Diketo-5-methylthiopentyl-1-phosphate <=> 2-Hydroxy-3-keto-5-methylthiopentenyl-1-phosphate. Reaction R07393. No gene is listed for this step.
9) 2-Hydroxy-3-keto-5-methylthiopentenyl-1-phosphate <=> 1,2-Dihydroxy-5-(methylthio)pent-1-en-3-one. Reaction R07394. No gene is listed for this step.
Alternative to steps 8-9: 2,3-Diketo-5-methylthiopentyl-1-phosphate <=> 1,2-Dihydroxy-5-(methylthio)pent-1-en-3-one. 2,3-Diketo-5-methylthiopentyl-1-phosphate + H2O <=> 1,2-Dihydroxy-5-(methylthio)pent-1-en-3-one + Orthophosphate (R07395, EC 3.1.3.77). Catalysed by enolase-phosphatase E1: FX982_03164.
10) 1,2-Dihydroxy-5-(methylthio)pent-1-en-3-one <=> 4-Methylthio-2-oxobutanoic acid. 1,2-Dihydroxy-5-(methylthio)pent-1-en-3-one + Oxygen <=> 4-Methylthio-2-oxobutanoic acid + Formate (R07364, EC 1.13.11.54). Catalysed by 1,2-dihydroxy-3-keto-5-methylthiopentene dioxygenase: FX982_03163.
11) 4-Methylthio-2-oxobutanoic acid <=> L-Methionine. 4-Methylthio-2-oxobutanoic acid + L-Glutamate <=> L-Methionine + 2-Oxoglutarate (R07396, EC 2.6.1.57). Catalysed by aromatic-amino-acid transaminase: FX982_03449.

[Ubiquinone biosynthesis, prokaryotes, chorismate (+ polyprenyl-PP) => ubiquinol (module M00117, complete in this genome)]
1) Chorismate <=> 4-Hydroxybenzoate. 4-Hydroxybenzoate + Pyruvate <=> Chorismate (R01302, EC 4.1.3.40). Catalysed by chorismate lyase: FX982_01591.
2) 4-Hydroxybenzoate + all-trans-Polyprenyl diphosphate <=> 4-Hydroxy-3-polyprenylbenzoate. all-trans-Polyprenyl diphosphate + 4-Hydroxybenzoate <=> 4-Hydroxy-3-polyprenylbenzoate + Diphosphate (R05000, EC 2.5.1.39). Catalysed by 4-hydroxybenzoate polyprenyltransferase: FX982_01590.
3) 4-Hydroxy-3-polyprenylbenzoate <=> 2-Polyprenylphenol. 2-Polyprenylphenol + CO2 <=> 4-Hydroxy-3-polyprenylbenzoate (R04985, EC 4.1.1.98). Catalysed by 4-hydroxy-3-polyprenylbenzoate decarboxylase: FX982_01690; flavin prenyltransferase: FX982_00953.
4) 2-Polyprenylphenol <=> 2-Polyprenyl-6-hydroxyphenol. 2-Polyprenylphenol + NADPH + H+ + Oxygen <=> 2-Polyprenyl-6-hydroxyphenol + NADP+ + H2O (R08768, EC 1.14.13.240). Catalysed by 2-polyprenylphenol 6-hydroxylase: FX982_01709.
5) 2-Polyprenyl-6-hydroxyphenol <=> 2-Polyprenyl-6-methoxyphenol. 2-Polyprenyl-6-hydroxyphenol + S-Adenosyl-L-methionine <=> 2-Polyprenyl-6-methoxyphenol + S-Adenosyl-L-homocysteine (R08769, EC 2.1.1.222). Catalysed by 2-polyprenyl-6-hydroxyphenyl methylase / 3-demethylubiquinone-9 3-methyltransferase: FX982_00145.
6) 2-Polyprenyl-6-methoxyphenol <=> 2-Methoxy-6-all-trans-polyprenyl-1,4-benzoquinol. 2-Polyprenyl-6-methoxyphenol + Oxygen <=> 2-Methoxy-6-all-trans-polyprenyl-1,4-benzoquinol + H2O (R12658, EC 1.14.13.-). Catalysed by 2-octaprenyl-6-methoxyphenol hydroxylase: FX982_01708.
7) 2-Methoxy-6-all-trans-polyprenyl-1,4-benzoquinol <=> 5-Methoxy-2-methyl-3-(all-trans-polyprenyl)benzene-1,4-diol. S-Adenosyl-L-methionine + 2-Methoxy-6-all-trans-polyprenyl-1,4-benzoquinol <=> S-Adenosyl-L-homocysteine + 5-Methoxy-2-methyl-3-(all-trans-polyprenyl)benzene-1,4-diol (R09737, EC 2.1.1.201). Catalysed by demethylmenaquinone methyltransferase / 2-methoxy-6-polyprenyl-1,4-benzoquinol methylase: FX982_01881.
8) 5-Methoxy-2-methyl-3-(all-trans-polyprenyl)benzene-1,4-diol <=> 3-Demethylubiquinol. 5-Methoxy-2-methyl-3-(all-trans-polyprenyl)benzene-1,4-diol + Reduced acceptor + Oxygen <=> 3-Demethylubiquinol + Acceptor + H2O (R12067, EC 1.14.99.60). Catalysed by 3-demethoxyubiquinol 3-hydroxylase: FX982_01076.
9) 3-Demethylubiquinol <=> Ubiquinol. S-Adenosyl-L-methionine + 3-Demethylubiquinol <=> S-Adenosyl-L-homocysteine + Ubiquinol (R12657, EC 2.1.1.64). Catalysed by 2-polyprenyl-6-hydroxyphenyl methylase / 3-demethylubiquinone-9 3-methyltransferase: FX982_00145.

[C5 isoprenoid biosynthesis, non-mevalonate pathway (module M00096, complete in this genome)]
1) D-Glyceraldehyde 3-phosphate + Pyruvate <=> 1-Deoxy-D-xylulose 5-phosphate. Pyruvate + D-Glyceraldehyde 3-phosphate <=> 1-Deoxy-D-xylulose 5-phosphate + CO2 (R05636, EC 2.2.1.7). Catalysed by 1-deoxy-D-xylulose-5-phosphate synthase: FX982_00984.
2) 1-Deoxy-D-xylulose 5-phosphate <=> 2-C-Methyl-D-erythritol 4-phosphate. 2-C-Methyl-D-erythritol 4-phosphate + NADP+ <=> 1-Deoxy-D-xylulose 5-phosphate + NADPH + H+ (R05688, EC 1.1.1.267). Catalysed by 1-deoxy-D-xylulose-5-phosphate reductoisomerase: FX982_02563.
3) 2-C-Methyl-D-erythritol 4-phosphate <=> 4-(Cytidine 5'-diphospho)-2-C-methyl-D-erythritol. 2-C-Methyl-D-erythritol 4-phosphate + CTP <=> 4-(Cytidine 5'-diphospho)-2-C-methyl-D-erythritol + Diphosphate (R05633, EC 2.7.7.60). Catalysed by 2-C-methyl-D-erythritol 4-phosphate cytidylyltransferase: FX982_02579.
4) 4-(Cytidine 5'-diphospho)-2-C-methyl-D-erythritol <=> 2-Phospho-4-(cytidine 5'-diphospho)-2-C-methyl-D-erythritol. 4-(Cytidine 5'-diphospho)-2-C-methyl-D-erythritol + ATP <=> 2-Phospho-4-(cytidine 5'-diphospho)-2-C-methyl-D-erythritol + ADP (R05634, EC 2.7.1.148). Catalysed by 4-diphosphocytidyl-2-C-methyl-D-erythritol kinase: FX982_00797.
5) 2-Phospho-4-(cytidine 5'-diphospho)-2-C-methyl-D-erythritol <=> 2-C-Methyl-D-erythritol 2,4-cyclodiphosphate. 2-Phospho-4-(cytidine 5'-diphospho)-2-C-methyl-D-erythritol <=> 2-C-Methyl-D-erythritol 2,4-cyclodiphosphate + CMP (R05637, EC 4.6.1.12). Catalysed by 2-C-methyl-D-erythritol 2,4-cyclodiphosphate synthase: FX982_02583.
